Pyrimidine synthesis in Staphylococcus aureus M1520
Subsystem of AGORA2 Staphylococcus aureus M1520, a genome-scale metabolic model of Staphylococcus aureus M1520, version 2.01. It holds 23 reactions and 14 genes.

reaction | equation | compartment | EC | gene rule | PMID
CBPS: Carbamoyl-Phosphate Synthase (Glutamine-Hydrolysing) | 2 ATP + L-glutamine + H2O + Bicarbonate → 2 ADP + Carbamoyl phosphate + L-glutamate + 2 H+ + phosphate | cytosol | 6.3.5.5 | 1158498.3.1604_4.peg or 1158498.3.1605_1.peg | -
ASPCT: aspartate carbamoyltransferase | L-aspartate + Carbamoyl phosphate → N-Carbamoyl-L-aspartate + H+ + phosphate | cytosol | 2.1.3.2 | 1158498.3.1602_5.peg | -
DHORTS: Dihydroorotase | (S)-dihydroorotate + H2O ⇌ N-Carbamoyl-L-aspartate + H+ | cytosol | 3.5.2.3 | 1158498.3.1603_6.peg | -
CTPS2: CTP Synthase (Glutamine) | ATP + L-glutamine + H2O + UTP → ADP + CTP + L-glutamate + 2 H+ + phosphate | cytosol | 6.3.4.2 | 1158498.3.2568_19.peg | -
DHORD2: dihydoorotic acid dehydrogenase (quinone8) | (S)-dihydroorotate + Ubiquinone-8 → Orotate + Ubiquinol-8 | cytosol | 1.3.5.2 | 1158498.3.418_12.peg | -
OROTPT: Orotidine-5-phosphate pyrophosphate phosphoribosyltransferase | Orotate + 5-Phospho-alpha-D-ribose 1-diphosphate → Orotidine 5-phosphate + Diphosphate | cytosol | 2.4.2.10 | 1158498.3.1607_13.peg | -
OMPDC: Orotidine-5-Phosphate Decarboxylase | H+ + Orotidine 5-phosphate → CO2 + UMP | cytosol | 4.1.1.23 | 1158498.3.1606_14.peg | -
DHORD5: dihydroorotic acid (menaquinone-8) | (S)-dihydroorotate + Menaquinone 8 → Menaquinol 8 + Orotate | cytosol | 1.3.5.2 | 1158498.3.418_12.peg | -
URIK1: Uridine Kinase (ATP:Uridine) | ATP + Uridine → ADP + H+ + UMP | cytosol | 2.7.1.213, 2.7.1.48 | UEC_RS14290 | -
URIK10: cytidine kinase (dCTP:Cytidine) | Cytidine + dCTP → CMP + dCDP + H+ | cytosol | 2.7.1.48 | UEC_RS14290 | -
URIK11: cytidine kinase (dUTP:Cytidine) | Cytidine + dUTP → CMP + dUDP + H+ | cytosol | 2.7.1.48 | UEC_RS14290 | -
URIK12: cytidine kinase (dATP:Cytidine) | Cytidine + dATP → CMP + dADP + H+ | cytosol | 2.7.1.48 | UEC_RS14290 | -
URIK13: cytidine kinase (dGTP:Cytidine) | Cytidine + dGTP → CMP + dGDP + H+ | cytosol | 2.7.1.48 | UEC_RS14290 | -
URIK14: cytidine kinase (dTTP:Cytidine) | Cytidine + dTTP → CMP + dTDP + H+ | cytosol | 2.7.1.48 | UEC_RS14290 | -
URIK2: uridine kinase (GTP:Uridine) | GTP + Uridine → GDP + H+ + UMP | cytosol | 2.7.1.48 | UEC_RS14290 | -
URIK3: uridine kinase (ITP:Uridine) | ITP(3-) + Uridine → H+ + IDP(3-) + UMP | cytosol | 2.7.1.48 | UEC_RS14290 | -
URIK4: uridine kinase (UTP:Uridine) | Uridine + UTP → H+ + UDP + UMP | cytosol | 2.7.1.48 | UEC_RS14290 | -
URIK5: uridine kinase (dCTP:Uridine) | dCTP + Uridine → dCDP + H+ + UMP | cytosol | 2.7.1.48 | UEC_RS14290 | -
URIK6: uridine kinase (dUTP:Uridine) | dUTP + Uridine → dUDP + H+ + UMP | cytosol | 2.7.1.48 | UEC_RS14290 | -
URIK7: uridine kinase (dATP:Uridine) | dATP + Uridine → dADP + H+ + UMP | cytosol | 2.7.1.48 | UEC_RS14290 | -
URIK8: uridine kinase (dGTP:Uridine) | dGTP + Uridine → dGDP + H+ + UMP | cytosol | 2.7.1.48 | UEC_RS14290 | -
URIK9: uridine kinase (dTTP:Uridine) | dTTP + Uridine → dTDP + H+ + UMP | cytosol | 2.7.1.48 | UEC_RS14290 | -
YUMPS: yUMP synthetase | alpha-D-Ribose 5-phosphate + uracil ⇌ H2O + Pseudouridine 5-phosphate | cytosol | 4.2.1.70 | (UEC_RS04215 and UEC_RS12320) or (UEC_RS13710 and UEC_RS14970 and unknown genes and UEC_RS11950) | -

Genes: 1158498.3.1602_5.peg, 1158498.3.1604_4.peg, 1158498.3.1605_1.peg, 1158498.3.2568_19.peg, 1158498.3.418_12.peg, 1158498.3.1603_6.peg, 1158498.3.1606_14.peg, 1158498.3.1607_13.peg, UEC_RS14290, UEC_RS04215, UEC_RS12320, UEC_RS13710, UEC_RS14970, UEC_RS11950